One subsystem of AGORA2 Salmonella enterica subsp enterica serovar Typhimurium str STm3, a genome-scale metabolic model of Salmonella enterica subsp enterica serovar Typhimurium str STm3, version 2.01: 13 reactions and 22 genes.

1. Alanyl Aminopeptidase (Cys-Gly), EC 3.4.11.1, 3.4.11.2, 3.4.11.23, 3.4.13.-, 3.4.13.18
   L-cysteinylglycine + H2O → L-cysteine + Glycine  (cytosol)
   Genes: B573_RS32215 or B573_RS49365 or B573_RS42620 or B573_RS38490 or B573_RS28470 or (B573_RS35760 or WP_000133541.1) or (B573_RS28470 or B573_RS49195)
   Rhea 28786; KEGG R00899; MetaNetX MNXR95828

2. Gamma-Glutamylcysteine Synthetase, EC 6.3.2.2
   ATP + L-cysteine + L-glutamate → ADP + gamma-L-Glutamyl-L-cysteine + H+ + phosphate  (cytosol)
   Genes: B573_RS46835 or WP_000611821.1
   Rhea 13288; KEGG R00894; MetaNetX MNXR100074

3. Glutathione Synthetase, EC 6.3.2.3
   ATP + gamma-L-Glutamyl-L-cysteine + Glycine → ADP + Reduced glutathione + H+ + phosphate  (cytosol)
   Genes: WP_000593248.1 or B573_RS34725
   Rhea 13560; KEGG R00497; MetaNetX MNXR100450

4. Glutathione: 15-HPETE oxidoreductase
   15(S)-HPETE(1-) + 2 Reduced glutathione ⇌ Oxidized glutathione + H2O + (15S)-15-Hydroxy-5,8,11-cis-13-trans-eicosatetraenoate  (cytosol)
   Genes: B573_RS44450 or WP_001181565.1

5. glutathione disulfide reductase, EC 1.8.1.7
   2 Reduced glutathione + NADP+ ⇌ Oxidized glutathione + H+ + NADPH  (cytosol)
   Genes: B573_RS42020
   MetaNetX MNXR2826

6. Glutathione Peroxidase, EC 1.11.1.9
   2 Reduced glutathione + Hydrogen peroxide → Oxidized glutathione + 2 H2O  (cytosol)
   Genes: (B573_RS44450 or WP_001181565.1) or (WP_001181565.1 or B573_RS44450)
   MetaNetX MNXR2828

7. Glutathione:poly(4-glutamyl-cysteinyl)glycine 4-glutamylcysteinyltransferase
   (gamma-Glutamylcysteine)n-glycine + Reduced glutathione ⇌ [Glu(-Cys)]n+1-Gly + Glycine  (cytosol)
   Genes: WP_000805096.1

8. (5-L-Glutamyl)-L-Amino-Acid 5-Glutamyltransferase (Cyclizing), EC 2.3.2.4
   gamma-L-Glutamyl-L-cysteine → 5-oxoprolinate + L-cysteine  (cytosol)
   Genes: WP_001219167.1
   KEGG R02743; MetaNetX MNXR105350

9. 5-Oxoproline Amidohydrolase (ATP-Hydrolysing) (Ir), EC 3.5.2.9
   5-oxoprolinate + ATP + 2 H2O → ADP + L-glutamate + H+ + phosphate  (cytosol)
   Genes: B573_RS34795 or WP_000105550.1
   MetaNetX MNXR33124

10. (5-Glutamyl)-peptide:amino-acid 5-glutamyltransferase, EC 2.3.2.2
   L-3-Cyanoalanine + L-glutamate + H+ ⇌ gamma-Glutamyl-beta-cyanoalanine + H2O  (cytosol)
   Genes: B573_RS42235
   MetaNetX MNXR74185

11. (5-Glutamyl)-peptide:amino-acid 5-glutamyltransferase, EC 2.3.2.2
   L-3-Cyanoalanine + L-glutamate + 2 H+ → gamma-Glutamyl-3-aminopropiononitrile + CO2 + H2O  (cytosol)
   Genes: B573_RS42235
   MetaNetX MNXR79647

12. Gamma-glutamyltransferase, EC 2.3.2.2
   L-cysteinylglycine + L-glutamate → Reduced glutathione + H2O  (cytosol)
   Genes: B573_RS42235
   MetaNetX MNXR31648

13. trypanothione:hydroperoxide oxidoreductase
   N1,N8-Bis(glutathionyl)spermidine + Hydroperoxide ⇌ H2O + ROH + Trypanothione disulfide  (cytosol)
   Genes: WP_000152297.1 or WP_001068686.1

Genes: B573_RS42235, B573_RS32215, B573_RS49365, B573_RS42620, B573_RS38490, B573_RS28470, B573_RS35760, WP_000133541.1, B573_RS49195, B573_RS46835, WP_000611821.1, B573_RS44450, WP_001181565.1, B573_RS42020, WP_000593248.1, B573_RS34725, B573_RS34795, WP_000105550.1, WP_000805096.1, WP_000152297.1, WP_001068686.1, WP_001219167.1

Subsystem: Glutathione metabolism